Medicago_truncatula_SEED_model (dengxiao01/model_contorl): Reactions with no subsystem
Organism: Medicago truncatula
59 reactions and 46 genes.

1. EX_cpd02701_b
   S-Adenosyl-4-methylthio-2-oxobutanoate <=>  (mitochondria_0)

2. EX_cpd11416_b
   Biomass <=>  (cytosol_0)

3. EX_cpd00205_b
   K+ <=>  (extracellular_0)

4. EX_cpd00048_b
   Sulfate <=>  (extracellular_0)

5. EX_cpd00001_b
   H2O <=>  (extracellular_0)

6. EX_cpd00011_b
   CO2 <=>  (extracellular_0)

7. EX_cpd00007_b
   O2 <=>  (extracellular_0)

8. EX_cpd00073_b
   Urea <=>  (extracellular_0)

9. EX_cpd00067_b
   H+ <=>  (extracellular_0)

10. EX_cpd00099_b
   Cl- <=>  (extracellular_0)

11. EX_cpd00075_b
   Nitrite <=>  (extracellular_0)

12. EX_cpd00209_b
   Nitrate <=>  (extracellular_0)

13. EX_cpd00009_b
   Phosphate <=>  (extracellular_0)

14. EX_cpd00076_b
   Sucrose <=>  (extracellular_0)

15. EX_cpd00013_b
   NH3 <=>  (extracellular_0)

16. EX_cpd00204_b
   CO <=>  (extracellular_0)

17. EX_cpd11632_b
   hn <=>  (extracellular_0)

18. L-Methionine:glyoxylate aminotransferase, EC 2.6.1.73
   Glyoxalate + L-Methionine <=> Glycine + 4-methylthio 2-oxobutyrate  (cytosol_0)
   Genes: unknown gene

19. Plant Leaf Core auto biomass
   30 H2O [cytosol_0] + 30.027 ATP [cytosol_0] + 0.0003 NAD [cytosol_0] + 0.00015 NADH [cytosol_0] + 0.0001 NADPH [cytosol_0] + 0.00013 NADP [cytosol_0] + 0.000136 CoA [cytosol_0] + 0.0001 FAD [cytosol_0] + 0.0001 Pyridoxal phosphate [cytosol_0] + 0.000543 S-Adenosyl-L-methionine [cytosol_0] + 0.13 L-Glutamate [cytosol_0] + 0.0757 Oxaloacetate [cytosol_0] + 0.15 Glycine [cytosol_0] + 0.161 L-Alanine [cytosol_0] + 0.026 GTP [cytosol_0] + 0.096 L-Lysine [cytosol_0] + 0.098 L-Aspartate [cytosol_0] + 0.0001 FMN [cytosol_0] + 0.11 L-Arginine [cytosol_0] + 0.026 CTP [cytosol_0] + 0.071 L-Glutamine [cytosol_0] + 0.1 L-Serine [cytosol_0] + 0.0001 TPP [cytosol_0] + 0.049 L-Methionine [cytosol_0] + 0.027 UTP [cytosol_0] + 0.024 L-Tryptophan [cytosol_0] + 0.074 L-Phenylalanine [cytosol_0] + 0.049 L-Tyrosine [cytosol_0] + 0.13 Glycerol-3-phosphate [cytosol_0] + 0.029 L-Cysteine [cytosol_0] + 0.0001 Tetrahydrofolate [cytosol_0] + 0.21 Cl- [cytosol_0] + 0.0001 BIOT [cytosol_0] + 0.172 L-Leucine [cytosol_0] + 0.03 dATP [cytosol_0] + 0.038 L-Histidine [cytosol_0] + 0.0001 5-10-Methylenetetrahydrofolate [cytosol_0] + 0.096 L-Proline [cytosol_0] + 0.037 L-Malate [cytosol_0] + 0.056 L-Asparagine [cytosol_0] + 0.013 Citrate [cytosol_0] + 0.127 L-Valine [cytosol_0] + 0.039 L-Lactate [cytosol_0] + 0.096 L-Threonine [cytosol_0] + 0.766 UDP-xylose [cytosol_0] + 0.0001 10-Formyltetrahydrofolate [cytosol_0] + 0.307 K+ [cytosol_0] + 0.329 Palmitate [cytosol_0] + 0.026 dGTP [cytosol_0] + 0.083 L-Isoleucine [cytosol_0] + 0.086 cis-Aconitate [cytosol_0] + 0.0001 5-Methyltetrahydrofolate [cytosol_0] + 0.0001 5-10-Methenyltetrahydrofolate [cytosol_0] + 0.026 dCTP [cytosol_0] + 0.03 TTP [cytosol_0] + 0.015 Oleate [cytosol_0] + 0.55 4-Coumarate [cytosol_0] + 0.001 Phosphopantetheine [cytosol_0] + 0.076 Ferulate [cytosol_0] + 0.011 ocdca [cytosol_0] + 0.0001 5-Formyltetrahydrofolate [cytosol_0] + 0.000975 Phytonadiol [stroma_0] + 0.0377 beta-D-Ribofuranose [cytosol_0] + 0.000155 Plastoquinol-9 [cytosol_0] + 1.59 ALPHA-D-GLUCOSE [cytosol_0] + 0.0001 2,3-dimethoxy-5-methyl-6-[(2E,6E,10E,14E,18E,22E,26E,30E)-3,7,11,15,19,23,27,31,35-nonamethylhexatriaconta-2,6,10,14,18,22,26,30,34-nonaen-1-yl]benzene-1,4-diol [cytosol_0] + 0.2271 FRUCTOSE [cytosol_0] => 30 ADP [cytosol_0] + 30 Phosphate [cytosol_0] + 0.218 PPi [cytosol_0] + 0.766 UDP [cytosol_0] + 30 H+ [cytosol_0] + Biomass [cytosol_0]

20. Plant Leaf auto biomass
   30 H2O [cytosol_0] + 30.027 ATP [cytosol_0] + 0.0003 NAD [cytosol_0] + 0.00015 NADH [cytosol_0] + 0.0001 NADPH [cytosol_0] + 0.00013 NADP [cytosol_0] + 0.000136 CoA [cytosol_0] + 0.0001 FAD [cytosol_0] + 0.0001 Pyridoxal phosphate [cytosol_0] + 0.000543 S-Adenosyl-L-methionine [cytosol_0] + 0.13 L-Glutamate [cytosol_0] + 0.0757 Oxaloacetate [cytosol_0] + 0.15 Glycine [cytosol_0] + 0.161 L-Alanine [cytosol_0] + 0.026 GTP [cytosol_0] + 0.096 L-Lysine [cytosol_0] + 0.098 L-Aspartate [cytosol_0] + 0.0001 FMN [cytosol_0] + 0.11 L-Arginine [cytosol_0] + 0.026 CTP [cytosol_0] + 0.071 L-Glutamine [cytosol_0] + 0.1 L-Serine [cytosol_0] + 0.0001 TPP [cytosol_0] + 0.0066 L-Ascorbate [cytosol_0] + 0.049 L-Methionine [cytosol_0] + 0.027 UTP [cytosol_0] + 0.024 L-Tryptophan [cytosol_0] + 0.074 L-Phenylalanine [cytosol_0] + 0.049 L-Tyrosine [cytosol_0] + 0.13 Glycerol-3-phosphate [cytosol_0] + 0.029 L-Cysteine [cytosol_0] + 0.0001 Tetrahydrofolate [cytosol_0] + 0.21 Cl- [cytosol_0] + 0.0001 BIOT [cytosol_0] + 0.172 L-Leucine [cytosol_0] + 0.03 dATP [cytosol_0] + 0.038 L-Histidine [cytosol_0] + 0.0001 5-10-Methylenetetrahydrofolate [cytosol_0] + 0.096 L-Proline [cytosol_0] + 0.037 L-Malate [cytosol_0] + 0.056 L-Asparagine [cytosol_0] + 0.013 Citrate [cytosol_0] + 0.127 L-Valine [cytosol_0] + 0.039 L-Lactate [cytosol_0] + 0.096 L-Threonine [cytosol_0] + 0.766 UDP-xylose [cytosol_0] + 0.0001 10-Formyltetrahydrofolate [cytosol_0] + 0.307 K+ [cytosol_0] + 0.329 Palmitate [cytosol_0] + 0.026 dGTP [cytosol_0] + 0.083 L-Isoleucine [cytosol_0] + 0.086 cis-Aconitate [cytosol_0] + 0.0001 5-Methyltetrahydrofolate [cytosol_0] + 0.0001 5-10-Methenyltetrahydrofolate [cytosol_0] + 0.026 dCTP [cytosol_0] + 0.03 TTP [cytosol_0] + 0.015 Oleate [cytosol_0] + 0.55 4-Coumarate [cytosol_0] + 0.001 Phosphopantetheine [cytosol_0] + 0.076 Ferulate [cytosol_0] + 0.011 ocdca [cytosol_0] + 0.0026 beta-Carotene [cytosol_0] + 0.00033 Vitamin E [cytosol_0] + 0.0001 5-Formyltetrahydrofolate [cytosol_0] + 0.000975 Phytonadiol [stroma_0] + 0.0377 beta-D-Ribofuranose [cytosol_0] + 0.000155 Plastoquinol-9 [cytosol_0] + 1.59 ALPHA-D-GLUCOSE [cytosol_0] + 0.0001 2,3-dimethoxy-5-methyl-6-[(2E,6E,10E,14E,18E,22E,26E,30E)-3,7,11,15,19,23,27,31,35-nonamethylhexatriaconta-2,6,10,14,18,22,26,30,34-nonaen-1-yl]benzene-1,4-diol [cytosol_0] + 0.2271 FRUCTOSE [cytosol_0] => 30 ADP [cytosol_0] + 30 Phosphate [cytosol_0] + 0.218 PPi [cytosol_0] + 0.766 UDP [cytosol_0] + 30 H+ [cytosol_0] + Biomass [cytosol_0]

21. R15-RXN, EC 2.6.1.88
   Pyruvate + L-Methionine <=> L-Alanine + 4-methylthio 2-oxobutyrate  (cytosol_0)
   Genes: unknown gene

22. UDPglucose:pyridoxine 5'-O-beta-D-glucosyltransferase, EC 2.4.1.160
   UDP-glucose + Pyridoxol <=> UDP + 5'-O-beta-D-Glucosylpyridoxine  (cytosol_0)
   Genes: unknown gene

23. PPTT, EC 2.5.1.-, 2.5.1.33
   Isopentenyldiphosphate + pendp => PPi + H+ + all-trans-Hexaprenyl diphosphate  (stroma_0)
   Genes: Medtr4g095055.2 or Medtr2g072470.1

24. trans-hexaprenyltranstransferase, EC 2.5.1.-, 2.5.1.30
   Isopentenyldiphosphate + all-trans-Hexaprenyl diphosphate => PPi + H+ + all-trans-Heptaprenyl diphosphate  (stroma_0)
   Genes: Medtr4g095055.2 or Medtr2g072470.1

25. OPPSYN-RXN, EC 2.5.1.-
   Isopentenyldiphosphate + all-trans-Heptaprenyl diphosphate => PPi + H+ + (2E,6E,10E,14E,18E,22E,26E)-3,7,11,15,19,23,27,31-octamethyldotriaconta-2,6,10,14,18,22,26,30-octaen-1-yl diphosphate  (stroma_0)
   Genes: Medtr4g095055.2 or Medtr2g072470.1

26. (E)-octaprenyl-diphosphate:isopentenyl-diphosphate, EC 2.5.1.-, 2.5.1.84, 2.5.1.85
   Isopentenyldiphosphate + (2E,6E,10E,14E,18E,22E,26E)-3,7,11,15,19,23,27,31-octamethyldotriaconta-2,6,10,14,18,22,26,30-octaen-1-yl diphosphate => PPi + H+ + Solanesyl diphosphate  (stroma_0)
   Genes: Medtr4g095055.2 or Medtr2g072470.1

27. (E)-nonaprenyl-diphosphate:isopentenyl-diphosphatenonaprenyltranstransferase, EC 2.5.1.-
   Isopentenyldiphosphate + Solanesyl diphosphate => PPi + H+ + all trans Decaprenyl diphosphate  (stroma_0)
   Genes: Medtr4g095055.2 or Medtr2g072470.1

28. PPTT, EC 2.5.1.-, 2.5.1.33
   Isopentenyldiphosphate + pendp => PPi + H+ + all-trans-Hexaprenyl diphosphate  (mitochondria_0)
   Genes: Medtr4g095055.2 or Medtr2g072470.1

29. trans-hexaprenyltranstransferase, EC 2.5.1.-, 2.5.1.30
   Isopentenyldiphosphate + all-trans-Hexaprenyl diphosphate => PPi + H+ + all-trans-Heptaprenyl diphosphate  (mitochondria_0)
   Genes: Medtr4g095055.2 or Medtr2g072470.1

30. OPPSYN-RXN, EC 2.5.1.-
   Isopentenyldiphosphate + all-trans-Heptaprenyl diphosphate => PPi + H+ + (2E,6E,10E,14E,18E,22E,26E)-3,7,11,15,19,23,27,31-octamethyldotriaconta-2,6,10,14,18,22,26,30-octaen-1-yl diphosphate  (mitochondria_0)
   Genes: Medtr4g095055.2 or Medtr2g072470.1

31. (E)-octaprenyl-diphosphate:isopentenyl-diphosphate, EC 2.5.1.-, 2.5.1.84, 2.5.1.85
   Isopentenyldiphosphate + (2E,6E,10E,14E,18E,22E,26E)-3,7,11,15,19,23,27,31-octamethyldotriaconta-2,6,10,14,18,22,26,30-octaen-1-yl diphosphate => PPi + H+ + Solanesyl diphosphate  (mitochondria_0)
   Genes: Medtr4g095055.2 or Medtr2g072470.1

32. (E)-nonaprenyl-diphosphate:isopentenyl-diphosphatenonaprenyltranstransferase, EC 2.5.1.-
   Isopentenyldiphosphate + Solanesyl diphosphate => PPi + H+ + all trans Decaprenyl diphosphate  (mitochondria_0)
   Genes: Medtr4g095055.2 or Medtr2g072470.1

33. PPTT, EC 2.5.1.-, 2.5.1.33
   Isopentenyldiphosphate + pendp => PPi + H+ + all-trans-Hexaprenyl diphosphate  (endoplasmic_Reticulum_0)
   Genes: Medtr4g095055.2 or Medtr2g072470.1

34. trans-hexaprenyltranstransferase, EC 2.5.1.-, 2.5.1.30
   Isopentenyldiphosphate + all-trans-Hexaprenyl diphosphate => PPi + H+ + all-trans-Heptaprenyl diphosphate  (endoplasmic_Reticulum_0)
   Genes: Medtr4g095055.2 or Medtr2g072470.1

35. OPPSYN-RXN, EC 2.5.1.-
   Isopentenyldiphosphate + all-trans-Heptaprenyl diphosphate => PPi + H+ + (2E,6E,10E,14E,18E,22E,26E)-3,7,11,15,19,23,27,31-octamethyldotriaconta-2,6,10,14,18,22,26,30-octaen-1-yl diphosphate  (endoplasmic_Reticulum_0)
   Genes: Medtr4g095055.2 or Medtr2g072470.1

36. (E)-octaprenyl-diphosphate:isopentenyl-diphosphate, EC 2.5.1.-, 2.5.1.84, 2.5.1.85
   Isopentenyldiphosphate + (2E,6E,10E,14E,18E,22E,26E)-3,7,11,15,19,23,27,31-octamethyldotriaconta-2,6,10,14,18,22,26,30-octaen-1-yl diphosphate => PPi + H+ + Solanesyl diphosphate  (endoplasmic_Reticulum_0)
   Genes: Medtr4g095055.2 or Medtr2g072470.1

37. (E)-nonaprenyl-diphosphate:isopentenyl-diphosphatenonaprenyltranstransferase, EC 2.5.1.-
   Isopentenyldiphosphate + Solanesyl diphosphate => PPi + H+ + all trans Decaprenyl diphosphate  (endoplasmic_Reticulum_0)
   Genes: Medtr4g095055.2 or Medtr2g072470.1

38. Hypothetical enzyme
   2 H2O + 2 H+ + 3 Malonyl-CoA => 2 O2 + 2 CoA + 2 CO2 + Pimeloyl-CoA  (cytosol_0)
   Genes: unknown gene

39. 15-tetracosenoate-CoA ligase, EC 6.2.1.3
   ATP + CoA + Nervonic acid => PPi + AMP + Nervonoyl-CoA  (stroma_0)
   Genes: Medtr5g009360.1 or Medtr5g009350.1 or Medtr4g068670.1 or Medtr3g087980.1 or Medtr1g030290.1 or Medtr1g104810.1 or Medtr1g086600.1 or Medtr1g034360.1 or Medtr8g099420.1 or Medtr7g109830.1 or Medtr3g082660.1

40. 15-tetracosenoate-CoA ligase, EC 6.2.1.3
   ATP + CoA + Nervonic acid => PPi + AMP + Nervonoyl-CoA  (endoplasmic_Reticulum_0)
   Genes: Medtr5g009360.1 or Medtr5g009350.1 or Medtr4g068670.1 or Medtr3g087980.1 or Medtr1g030290.1 or Medtr1g104810.1 or Medtr1g086600.1 or Medtr1g034360.1 or Medtr8g099420.1 or Medtr7g109830.1 or Medtr3g082660.1

41. 15-tetracosenoate-CoA ligase, EC 6.2.1.3
   ATP + CoA + Nervonic acid => PPi + AMP + Nervonoyl-CoA  (peroxisome_0)
   Genes: Medtr5g009360.1 or Medtr5g009350.1 or Medtr4g068670.1 or Medtr3g087980.1 or Medtr1g030290.1 or Medtr1g104810.1 or Medtr1g086600.1 or Medtr1g034360.1 or Medtr8g099420.1 or Medtr7g109830.1 or Medtr3g082660.1

42. PROLINE MULTIc
   ATP + NADPH + L-Glutamate + H+ <=> NADP + ADP + Phosphate + L-Glutamate5-semialdehyde  (cytosol_0)
   Genes: Medtr7g063650.1 or Medtr3g069080.1 or Medtr4g020110.3

43. PROLINE MULTIc d0
   ATP + NADPH + L-Glutamate + H+ <=> NADP + ADP + Phosphate + L-Glutamate5-semialdehyde  (stroma_0)
   Genes: Medtr7g063650.1 or Medtr3g069080.1 or Medtr4g020110.3

44. 2-(alpha-hydroxyethyl)-TPP:[dihydrolipoyllysine-residue acetyltransferase]-lipoyllysine acetyltransferase, EC 1.2.4.1
   2-Hydroxyethyl-ThPP + Pyruvate-dehydrogenase-lipoate => TPP + Pyruvate-dehydrogenase-acetylDHlipoyl  (stroma_0)
   Genes: (Medtr5g036600.1 or Medtr8g062670.1 or Medtr8g024310.1) or Medtr3g076630.1

45. 2-(alpha-hydroxyethyl)-TPP:[dihydrolipoyllysine-residue acetyltransferase]-lipoyllysine acetyltransferase, EC 1.2.4.1
   2-Hydroxyethyl-ThPP + Pyruvate-dehydrogenase-lipoate => TPP + Pyruvate-dehydrogenase-acetylDHlipoyl  (mitochondria_0)
   Genes: (Medtr5g036600.1 or Medtr8g062670.1 or Medtr8g024310.1) or Medtr3g076630.1

46. UDP-glucose:4-aminobenzoate acylglucosyltransferase
   UDP-glucose + H+ + ABEE <=> UDP + p-PAPA-Glc  (cytosol_0)
   Genes: unknown gene

47. RXN-7614, EC 6.2.1.26
   ATP + CoA + Succinylbenzoate <=> ADP + Phosphate + Succinylbenzoyl-CoA  (stroma_0)
   Genes: unknown gene

48. RXN-7614, EC 6.2.1.26
   ATP + CoA + Succinylbenzoate <=> ADP + Phosphate + Succinylbenzoyl-CoA  (peroxisome_0)
   Genes: unknown gene

49. plastocyanin ferredoxin oxidoreductase light dependent d0, EC 1.97.1.12
   hn + Oxidized-ferredoxins + Plastocyanin-Reduced => Oxidized-Plastocyanins + Reduced-ferredoxins  (stroma_0)
   Genes: (Medtr0002s0580.1 or Medtr4g051177.1) or Medtr3g035600.1 or Medtr4g051210.1 or Medtr0002s0680.1 or Medtr4g050960.1 or (Medtr5g006130.1 or Medtr1g104630.1) or Medtr2g029370.1 or Medtr1g069235.1 or Medtr3g010000.1 or Medtr4g052420.1 or Medtr7g118290.1 or Medtr2g101820.1 or Medtr1g026820.1 or Medtr7g079900.1

50. ATPReduct
   ATP + 2 H+ + Red-Thioredoxin => H2O + dATP + Ox-Thioredoxin  (cytosol_0)
   Genes: (Medtr3g009480.1 or Medtr8g092510.1) or (Medtr4g117370.1 or Medtr8g469010.1 or Medtr0268s0080.1 or Medtr7g029110.1 or Medtr1g050472.1)

51. GTPReduct
   GTP + 2 H+ + Red-Thioredoxin => H2O + dGTP + Ox-Thioredoxin  (cytosol_0)
   Genes: (Medtr3g009480.1 or Medtr8g092510.1) or (Medtr4g117370.1 or Medtr8g469010.1 or Medtr0268s0080.1 or Medtr7g029110.1 or Medtr1g050472.1)

52. CTPReduct
   CTP + 2 H+ + Red-Thioredoxin => H2O + dCTP + Ox-Thioredoxin  (cytosol_0)
   Genes: (Medtr3g009480.1 or Medtr8g092510.1) or (Medtr4g117370.1 or Medtr8g469010.1 or Medtr0268s0080.1 or Medtr7g029110.1 or Medtr1g050472.1)

53. UTPReduct
   UTP + 2 H+ + Red-Thioredoxin => H2O + dUTP + Ox-Thioredoxin  (cytosol_0)
   Genes: (Medtr3g009480.1 or Medtr8g092510.1) or (Medtr4g117370.1 or Medtr8g469010.1 or Medtr0268s0080.1 or Medtr7g029110.1 or Medtr1g050472.1)

54. 5 deoxyribose 1 phosphate isomerase
   H+ + 5-Deoxyribose-1-phosphate <=> 5 deoxy D ribulose 1 phosphate  (cytosol_0)
   Genes: unknown gene

55. 5 deoxyribulose 1 phosphate aldolase
   5 deoxy D ribulose 1 phosphate <=> 2 H+ + Acetaldehyde + Glycerone-phosphate  (cytosol_0)
   Genes: unknown gene

56. RXN-6884, EC 1.-.-.-
   O2 + 4 H+ + Reduced Ferroproteins => 2 H2O + Oxidized Ferroproteins  (cytosol_0)
   Genes: Medtr5g026620.1 or Medtr4g094222.1 or Medtr5g070870.1

57. RXN-6883
   Ubiquinol-8 + Oxidized Ferroproteins <=> 2 H+ + Ubiquinone-8 + Reduced Ferroproteins  (cytosol_0)
   Genes: Medtr5g026620.1 or Medtr4g094222.1 or Medtr5g070870.1

58. RXN-6884, EC 1.-.-.-
   O2 + 4 H+ + Reduced Ferroproteins m0 => 2 H2O + Oxidized Ferroproteins m0  (mitochondria_0)
   Genes: Medtr5g026620.1 or Medtr4g094222.1 or Medtr5g070870.1

59. RXN-6883
   Ubiquinol-8 + Oxidized Ferroproteins m0 <=> 2 H+ + Ubiquinone-8 + Reduced Ferroproteins m0  (mitochondria_0)
   Genes: Medtr5g026620.1 or Medtr4g094222.1 or Medtr5g070870.1